Path2Models BMID000000141999: Amino sugar and nucleotide sugar metabolism
Organism: Pseudomonas stutzeri (strain A1501)
30 reactions and 35 genes.
The model assigns no subsystems; reactions are grouped by the KEGG pathway of their KEGG reaction, so a group may be only a fragment of its pathway. Arrows are two-way because the pipeline did not curate directions.

1. UDP-glucose 4-epimerase, EC 5.1.3.2
   UDP-D-glucose(2-) <=> UDP-alpha-D-galactose  (intracellular)
   Genes: PST_0816 or PST_2892 or MetaCyc_GJER_2887_MONOMER
   KEGG R00291

2. UDP-glucose:alpha-D-galactose-1-phosphate uridylyltransferase, EC 2.7.7.12
   alpha-D-galactose 1-phosphate(2-) + UDP-D-glucose(2-) <=> alpha-D-glucose 1-phosphate(2-) + UDP-alpha-D-galactose  (intracellular)
   KEGG R00955

3. alpha-D-Glucose 1-phosphate 1,6-phosphomutase, EC 5.4.2.10, 5.4.2.2, 5.4.2.5, 5.4.2.6, 5.4.2.8
   alpha-D-glucose 6-phosphate(2-) <=> alpha-D-glucose 1-phosphate(2-)  (intracellular)
   Genes: PST_0470 or PST_4152 or MetaCyc_GJER_4147_MONOMER
   KEGG R00959

4. UTP:alpha-D-glucose-1-phosphate uridylyltransferase, EC 2.7.7.9
   H(+) + diphosphate(3-) + UDP-D-glucose(2-) <=> H(+) + UTP (3-) + alpha-D-glucose 1-phosphate(2-)  (intracellular)
   Genes: PST_2111 or MetaCyc_GJER_2109_MONOMER
   KEGG R00289

5. ATP:alpha-D-glucose-1-phosphate adenylyltransferase, EC 2.7.7.27
   H(+) + ATP + alpha-D-glucose 1-phosphate(2-) <=> diphosphate(3-) + ADP-D-glucose  (intracellular)
   KEGG R00948

6. GTP:alpha-D-mannose-1-phosphate guanylyltransferase, EC 2.7.7.13
   H(+) + GTP + alpha-D-mannose 1-phosphate(2-) <=> diphosphate(3-) + GDP-alpha-D-mannose  (intracellular)
   Genes: PST_1169 or MetaCyc_GJER_1169_MONOMER
   KEGG R00885

7. GDP:D-mannose-1-phosphate guanylyltransferase, EC 2.7.7.22
   H(+) + GDP-alpha-D-mannose + phosphate <=> H(+) + GDP(2-) + alpha-D-mannose 1-phosphate(2-)  (intracellular)
   Genes: PST_1169
   KEGG R00883

8. D-mannose 6-phosphate 1,6-phosphomutase, EC 5.4.2.8
   alpha-D-mannose 1-phosphate(2-) <=> D-mannopyranose 6-phosphate(2-)  (intracellular)
   Genes: PST_0470 or MetaCyc_GJER_470_MONOMER
   KEGG R01818

9. D-mannose-6-phosphate aldose-ketose-isomerase, EC 5.3.1.8
   beta-D-fructofuranose 6-phosphate(2-) <=> D-mannopyranose 6-phosphate(2-)  (intracellular)
   Genes: PST_1169 or MetaCyc_GJER_1169_MONOMER
   KEGG R00772, R01819

10. UTP:N-acetyl-alpha-D-glucosamine-1-phosphate uridylyltransferase, EC 2.7.7.23
   H(+) + diphosphate(3-) + UDP-N-acetyl-alpha-D-glucosamine(2-) <=> H(+) + UTP (3-) + N-acetyl-alpha-D-glucosamine 1-phosphate(2-)  (intracellular)
   Genes: PST_4189 or MetaCyc_GJER_4184_MONOMER
   KEGG R00416

11. Acetyl-CoA:D-glucosamine-1-phosphate N-acetyltransferase, EC 2.3.1.157
   H(+) + CoA + N-acetyl-alpha-D-glucosamine 1-phosphate(2-) <=> acetyl-CoA(4-) + alpha-D-glucosamine 1-phosphate(1-)  (intracellular)
   Genes: PST_4189 or MetaCyc_GJER_4184_MONOMER
   KEGG R05332

12. D-Glucosamine 1-phosphate 1,6-phosphomutase, EC 5.4.2.10, 5.4.2.2
   alpha-D-glucosamine 1-phosphate(1-) <=> 2-ammonio-2-deoxy-D-glucopyranose 6-phosphate(1-)  (intracellular)
   Genes: PST_3317 or MetaCyc_GJER_3312_MONOMER
   KEGG R02060

13. L-glutamine:D-fructose-6-phosphate isomerase (deaminating), EC 2.6.1.16
   L-glutamine zwitterion + beta-D-fructofuranose 6-phosphate(2-) <=> 2-ammonio-2-deoxy-D-glucopyranose 6-phosphate(1-) + L-glutamate  (intracellular)
   Genes: PST_4186 or PST_1283 or PST_1956 or MetaCyc_GJER_4181_MONOMER
   KEGG R00768

14. D-glucosamine-6-phosphate aminohydrolase (ketol isomerizing), EC 3.5.99.6
   H2O + 2-ammonio-2-deoxy-D-glucopyranose 6-phosphate(1-) <=> NH4(+) + beta-D-fructofuranose 6-phosphate(2-)  (intracellular)
   Genes: PST_1283 or PST_1956 or PST_4186
   KEGG R00765

15. alpha-D-Glucose 6-phosphate ketol-isomerase, EC 5.3.1.9
   beta-D-fructofuranose 6-phosphate(2-) <=> alpha-D-glucose 6-phosphate(2-)  (intracellular)
   Genes: PST_3299 or MetaCyc_GJER_3294_MONOMER
   KEGG R02740

16. ATP:alpha-D-glucose 6-phosphotransferase, EC 2.7.1.1, 2.7.1.2
   H(+) + alpha-D-glucose 6-phosphate(2-) + ADP <=> ATP + alpha-D-glucose  (intracellular)
   Genes: PST_2443 or PST_3499
   KEGG R01786

17. Polyphosphate:D-glucose 6-phosphotransferase, EC 2.7.1.63
   an oligophosphate + alpha-D-glucose <=> an oligophosphate + alpha-D-glucose 6-phosphate(2-)  (intracellular)
   Genes: PST_2443 or PST_3499
   KEGG R02189

18. ATP:D-fructose 6-phosphotransferase, EC 2.7.1.1, 2.7.1.4
   H(+) + ADP + beta-D-fructofuranose 6-phosphate(2-) <=> beta-D-fructofuranose + ATP  (intracellular)
   Genes: PST_2188 or MetaCyc_GJER_2185_MONOMER
   KEGG R00760, R00867

19. CTP:N-acetylneuraminate cytidylyltransferase, EC 2.7.7.43
   H(+) + diphosphate(3-) + CMP-N-acetyl-beta-neuraminate <=> N-acetylneuraminate + CTP(3-)  (intracellular)
   Genes: PST_3838
   KEGG R01117

20. phosphoenolpyruvate:N-acetyl-D-mannosamine C-(1-carboxyvinyl)transferase (phosphate-hydrolysing, 2-carboxy-2-oxoethyl-forming), EC 2.5.1.56, 4.1.3.19
   H2O + N-acetyl-alpha-D-mannosamine + phosphoenolpyruvate <=> N-acetylneuraminate + phosphate  (intracellular)
   Genes: PST_3835
   KEGG R01804

21. CTP:N-glycoloylneuraminate cytidylyltransferase, EC 2.7.7.43
   H(+) + diphosphate(3-) + CMP-N-glycoloyl-beta-neuraminate(2-) <=> N-glycoloylneuraminate + CTP(3-)  (intracellular)
   Genes: PST_3838
   KEGG R04215

22. Phosphoenolpyruvate:UDP-N-acetyl-D-glucosamine 1-carboxyvinyl-transferase, EC 2.5.1.7
   UDP-N-acetyl-alpha-D-glucosamine(2-) + phosphoenolpyruvate <=> UDP-N-acetyl-3-O-(1-carboxylatovinyl)-alpha-D-glucosamine + phosphate  (intracellular)
   Genes: PST_1044 or MetaCyc_GJER_1045_MONOMER
   KEGG R00660

23. UDP-N-acetylmuramate:NADP+ oxidoreductase, EC 1.1.1.158
   H(+) + NADH(2-) + UDP-N-acetyl-3-O-(1-carboxylatovinyl)-alpha-D-glucosamine <=> UDP-N-acetyl-alpha-D-muramate + NAD(+)  (intracellular)
   Genes: PST_2632
   KEGG R03191

24. CDP-4-dehydro-3,6-dideoxy-D-glucose:NAD+ 3-oxydoreductase, EC 1.17.1.1
   H(+) + NADH(2-) + CDP-4-dehydro-6-deoxy-D-glucose(2-) <=> CDP-4-dehydro-3,6-dideoxy-D-glucose(2-) + H2O + NAD(+)  (intracellular)
   Genes: PST_0545
   KEGG R03391

25. CDP-4-dehydro-3,6-dideoxy-D-glucose:NADP+ 3-oxydoreductase, EC 1.17.1.1
   H(+) + CDP-4-dehydro-6-deoxy-D-glucose(2-) + NADPH <=> CDP-4-dehydro-3,6-dideoxy-D-glucose(2-) + H2O + NADP(+)  (intracellular)
   Genes: PST_0545
   KEGG R03392

26. UDP-N-acetylmuramate:NADP+ oxidoreductase, EC 1.1.1.158
   H(+) + UDP-N-acetyl-3-O-(1-carboxylatovinyl)-alpha-D-glucosamine + NADPH <=> NADP(+) + UDP-N-acetyl-alpha-D-muramate  (intracellular)
   Genes: PST_2632 or MetaCyc_GJER_2627_MONOMER
   KEGG R03192

27. chitobiose N-acetylglucosaminohydrolase, EC 3.2.1.52
   N,N'-diacetylchitobiose + H2O <=> 2 N-acetyl-D-glucosamine  (intracellular)
   Genes: PST_1737 or MetaCyc_GJER_1736_MONOMER
   KEGG R00022, R06141

28. phosphoenolpyruvate:N-acetyl-D-mannosamine-6-phosphate C-(1-carboxyvinyl)transferase (phosphate-hydrolysing, 2-carboxy-2-oxoethyl-forming), EC 2.5.1.56, 2.5.1.57
   N-acetyl-D-mannosamine-6-phosphate + H2O + phosphoenolpyruvate <=> N-acetylneuraminate-9-phosphate + phosphate  (intracellular)
   Genes: PST_3835 or MetaCyc_GJER_3830_MONOMER
   KEGG R04435

29. UDP-N-acetyl-D-glucosamine 2-epimerase, EC 3.2.1.-, 3.2.1.183, 5.1.3.14
   H2O + UDP-N-acetyl-alpha-D-glucosamine(2-) <=> H(+) + UDP + N-acetyl-alpha-D-mannosamine  (intracellular)
   KEGG R00414

30. N-acetylmuramate 6-phosphate hydro-lyase (N-acetyl-D-glucosamine 6-phosphate forming), EC 4.2.1.126
   (R)-lactate + N-acetyl-D-glucosamine 6-phosphate <=> N-acetyl-beta-muramate 6-phosphate + H2O  (intracellular)
   KEGG R08555

Genes: PST_3299, MetaCyc_GJER_3294_MONOMER, PST_0470, PST_4152, MetaCyc_GJER_4147_MONOMER, PST_2443, PST_3499, PST_2111, MetaCyc_GJER_2109_MONOMER, PST_2188, MetaCyc_GJER_2185_MONOMER, PST_1169, MetaCyc_GJER_1169_MONOMER, MetaCyc_GJER_470_MONOMER, PST_0816, PST_2892, MetaCyc_GJER_2887_MONOMER, PST_4186, PST_1283, PST_1956, MetaCyc_GJER_4181_MONOMER, PST_4189, MetaCyc_GJER_4184_MONOMER, PST_3838, PST_3317, MetaCyc_GJER_3312_MONOMER, PST_1044, MetaCyc_GJER_1045_MONOMER, PST_2632, MetaCyc_GJER_2627_MONOMER, PST_3835, PST_1737, MetaCyc_GJER_1736_MONOMER, PST_0545, MetaCyc_GJER_3830_MONOMER